rm_A_aegypti (natJimenez/eukaryo_methods): Alanine, aspartate and glutamate metabolism
Organism: an organism or community that the file does not name
16 reactions and 30 genes.
The model file names no subsystems; reactions are grouped by the subsystem or pathway that their identifiers have in BiGG, VMH, KEGG or MetaCyc, so a group may be only a fragment of its pathway.

1. L-glutaminemdashD-fructose-6-phosphate aminotransferase;D-glucosamine-6-phosphate synthase;glucosamine:fructose-6-phosphate aminotransferase;glutamine:fructose-6-phosphate amidotransferase;glutaminemdashfructose-6-phosphate transaminase;glucosamine-fructose-6-phosphate aminotransferase (MNXR144996), EC 2.6.1.16
   beta-D-fructofuranose 6-phosphate + L-glutamine <=> D-GLUCOSAMINE-6-P + L-glutamate  (system)
   Genes: XP_001660161.1
   Rhea 13237; KEGG R00768

2. glutamate decarboxylase;glutamate decarboxylase B;glutamate decarboxylase A (MNXR95941), EC 4.1.1.15
   L-glutamate + H+ => 4-aminobutanoate + CO2  (system)
   Genes: XP_001654195.2 or XP_001655801.1 or XP_021702681.1 or XP_021702682.1
   Rhea 17786; KEGG R00261

3. 4-aminobutyrate transaminase;gamma-aminobutyrate transaminase;4-aminobutyrate aminotransferase (MNXR95186), EC 2.6.1.19
   2-oxoglutarate + 4-aminobutanoate <=> L-glutamate + succinate semialdehyde  (system)
   Genes: XP_021697848.1
   Rhea 23355; KEGG R01648

4. succinate semialdehyde dehydrogenase;succinate semialdehyde dehydrogenase (NAD+);succinate-semialdehyde dehydrogenase (NAD+) (MNXR104540), EC 1.2.1.24
   NAD+ + succinate semialdehyde + H2O => NADH + 2 H+ + succinate  (system)
   Genes: XP_001649617.2
   Rhea 13218; KEGG R00713

5. aspartate aminotransferase;aspartate transaminase (MNXR192556), EC 2.6.1.1
   2-oxoglutarate + L-aspartate <=> L-glutamate + oxaloacetate  (system)
   Genes: XP_001662725.1
   Rhea 21827; KEGG R00355

6. alanine:2-oxoglutarate aminotransferase;alanine aminotransferase;alanine transaminase;glutamatemdashpyruvate aminotransferase;L-alanine:2-oxoglutarate aminotransferase (MNXR95698), EC 2.6.1.2
   2-oxoglutarate + L-alanine <=> L-glutamate + pyruvate  (system)
   Genes: XP_001660470.2 or XP_001660472.2
   Rhea 19456; KEGG R00258

7. serine--pyruvate aminotransferase;alanine--glyoxylate aminotransferase;alanine:glyoxylate aminotransferase (MNXR95618), EC 2.6.1.44
   glyoxylate + L-alanine <=> glycine + pyruvate  (system)
   Genes: XP_001656046.1 or XP_001656924.2 or XP_001660875.1 or XP_021705374.1 or XP_021706597.1
   Rhea 24248; KEGG R00369

8. glutaminase;glutaminase B (MNXR100030), EC 3.5.1.38, 3.5.1.2
   L-glutamine + H2O => ammonium + L-glutamate  (system)
   Genes: XP_001647586.2 or XP_001653299.2 or XP_021698607.1 or XP_021698608.1
   Rhea 15890; KEGG R00256

9. D-aspartate oxidase (MNXR97153), EC 1.4.3.15, 1.4.3.1
   D-aspartate + oxygen + H2O => ammonium + hydrogen peroxide + oxaloacetate  (system)
   Genes: XP_001662804.1
   Rhea 12513; KEGG R00359

10. 2-oxoglutaramate amidase;2-oxoglutaramate omega-amidase;2-ketoglutaramate amidase (MNXR105306), EC 3.5.1.111
   2-oxoglutaramate + H2O => 2-oxoglutarate + ammonium  (system)
   Genes: XP_001657671.1 or XP_001657673.2 or XP_001657674.2 or XP_001663254.2
   Evidence: PMID 21288482
   Rhea 32964; KEGG R00269

11. glutamate synthase;glutamate synthase (NADH-dependent) (MNXR100289), EC 1.4.1.14
   2-oxoglutarate + L-glutamine + NADH + H+ => 2 L-glutamate + NAD+  (system)
   Genes: XP_021697111.1 or XP_021697112.1
   Rhea 13755; KEGG R00093

12. arginosuccinate synthetase;argininosuccinate synthase (MNXR138060), EC 6.3.4.5
   ATP + L-aspartate + L-citrulline => AMP + L-arginino-succinate + diphosphate + H+  (system)
   Genes: XP_001649600.2
   Rhea 10932; KEGG R01954

13. argininosuccinase;argininosuccinate lyase (MNXR138059), EC 4.3.2.1
   L-arginino-succinate <=> L-arginine + fumarate  (system)
   Genes: XP_001656695.1
   Rhea 24023; KEGG R01086

14. L-asparaginase (MNXR96056), EC 3.5.1.38, 3.5.1.1
   L-asparagine + H2O => ammonium + L-aspartate  (system)
   Genes: XP_001662477.2 or XP_021694110.1
   Rhea 21017; KEGG R00485

15. asparagine synthetase;L-aspartate:ammonia ligase (AMP-forming) (MNXR96060), EC 6.3.1.1
   ammonium + ATP + L-aspartate => AMP + L-asparagine + diphosphate + H+  (system)
   Genes: XP_001647586.2
   Rhea 11373; KEGG R00483

16. asparagine synthetase;L-aspartate:L-glutamine amido-ligase (AMP-forming) (MNXR153021), EC 6.3.5.4
   ATP + L-glutamine + L-aspartate + H2O => AMP + L-asparagine + L-glutamate + diphosphate + H+  (system)
   Genes: XP_001647586.2
   Rhea 12229; KEGG R00578